A KEGG organism pathway
Organism: Pseudomonas aeruginosa LESB58 (Prokaryotes > Bacteria > other Gammaproteobacteria > Pseudomonas)
The steps and any description are KEGG's general ones. This genome's genes are matched to them by orthology.

Interactions and regulation (reference wiring, genes placed by orthology):
* Key: -> activation, -| inhibition, => induced expression, =| repressed expression, --- binding, -+- dissociation, ..> indirect effect, -/- lost interaction, ... state change.
* iscS/PLES_32591 [iscS] -> rhdA/PLES_40201 [TST]
* iscS/PLES_32591 [iscS] -> PLES_37651 [tusA]/PLES_43191 [tusA]
* PLES_37651 [tusA]/PLES_43191 [tusA] -> PLES_25001 [tusD]
* PLES_25001 [tusD] -> PLES_24991 [tusC]; PLES_24971 [tusE]
* PLES_24971 [tusE] -> trmU (binding/association)
* moaD/PLES_38261 [moaD] --- moeB
* moaD/PLES_38261 [moaD] -> moaE
* iscS/PLES_32591 [iscS] -> moeB
* PLES_24981 [tusB] -> PLES_24991 [tusC]
* iscS/PLES_32591 [iscS] -> thiI

Genes:
* iscS (PLES_11601): L-cysteine desulfurase (pyridoxal phosphate-dependent) [K04487; EC 2.8.1.7]
* PLES_32591: probable pyridoxal-phosphate dependent enzyme [K04487; EC 2.8.1.7]
* PLES_40201: probable 3-mercaptopyruvate sulfurtransferase [K01011; EC 2.8.1.1, 2.8.1.2]
* rhdA (PLES_53421): thiosulfate:cyanide sulfurtransferase [K01011; EC 2.8.1.1, 2.8.1.2]
* PLES_37651: putative redox protein [K04085; EC 2.8.1.-]
* PLES_43191: conserved hypothetical protein [K04085; EC 2.8.1.-]
* PLES_24981: putative DsrH family protein [K07237]
* PLES_24991: putative sulphur reductase protein [K07236]
* PLES_25001: putative sulfur reductase protein [K07235; EC 2.8.1.-]
* PLES_24971: putative desulfoviridin gamma subunit [K11179; EC 2.8.1.-]
* trmU (PLES_24791): tRNA methyltransferase [K00566; EC 2.8.1.13]
* moaE (PLES_10611): molybdopterin converting factor, large subunit [K03635; EC 2.8.1.12]
* moaA1 (PLES_11081): molybdopterin biosynthetic protein A1 [K03639; EC 4.1.99.22]
* moaA2 (PLES_39061): molybdopterin biosynthetic protein A2 [K03639; EC 4.1.99.22]
* moaD (PLES_10601): molybdopterin converting factor, small subunit [K03636]
* PLES_38261: hypothetical protein [K03636]
* moeB (PLES_50491): molybdopterin biosynthesis MoeB protein [K21029; EC 2.7.7.80]
* moaC (PLES_10591): molybdopterin biosynthetic protein C [K03637; EC 4.6.1.17]
* moaB1 (PLES_10621): molybdopterin biosynthetic protein B1 [K03638; EC 2.7.7.75]
* moaB2 (PLES_20311): molybdopterin biosynthetic protein B2 [K03638; EC 2.7.7.75]
* thiI (PLES_55081): thiazole biosynthesis protein ThiI [K03151; EC 2.8.1.4]
* PLES_03771: thiamine biosynthesis protein ThiS [K03154]

The pathway described above: Sulfur relay system - Pseudomonas aeruginosa LESB58
KEGG pathway pag04122
Class: Genetic Information Processing > Folding, sorting and degradation

Ubiquitin and ubiquitin-like proteins (Ubls) are signalling messengers that control many cellular functions, such as cell proliferation, apoptosis, and DNA repair. It is suggested that Ub-protein modification evolved from prokaryotic sulfurtransfer systems. Molybdenum cofactor (Moco) and thiamin are sulfur-containing cofactors whose biosynthesis includes a key sulfur transfer step that uses unique sulfur carrier proteins, MoaD and ThiS. Ubiquitin, MoaD, and ThiS are all structurally related proteins whose C-termini are activated through adenylation by homologous E1-like enzymes. s2T biosynthesis may share similar chemistry with Moco and thiamin synthesis. In Saccharomyces cerevisiae, Urm1 and Uba4 function as part of a ubl protein conjugation system, though they have sequence homology to bacterial sulfur-transfer enzymes and the ability to function in sulfur transfer.
